One subsystem of KBase model GCF_000007325.1, a genome-scale metabolic model of Fusobacterium nucleatum subsp. nucleatum ATCC 25586: 9 reactions and 8 genes.
The model file names no subsystems; reactions are grouped by the subsystem or pathway that their identifiers have in BiGG, VMH, KEGG or MetaCyc, so a group may be only a fragment of its pathway.

reaction | equation | compartment | EC | gene rule | PMID
N-Ribosylnicotinamide:orthophosphate ribosyltransferase | Phosphate + N-Ribosylnicotinamide ⇌ H+ + Nicotinamide + Ribose 1-phosphate | cytosol | 2.4.2.1 | FN0435 | -
Nicotinate D-ribonucleoside:orthophosphate ribosyltransferase | Phosphate + Nicotinate D-ribonucleoside ⇌ H+ + Niacin + Ribose 1-phosphate | cytosol | 2.4.2.1 | FN0435 | -
Nicotinate D-ribonucleotide:diphosphate phosphoribosyltransferase | PPi + Nicotinate ribonucleotide ⇌ PRPP + Niacin | cytosol | 2.4.2.11 | FN0348 | -
Nicotinate-nucleotide:pyrophosphate phosphoribosyltransferase (carboxylating) | H+ + PRPP + Quinolinate → CO2 + PPi + Nicotinate ribonucleotide | cytosol | 2.4.2.19 | FN0010 | -
ATP:nicotinamide-nucleotide adenylyltransferase | ATP + Nicotinate ribonucleotide ⇌ PPi + Deamido-NAD | cytosol | 2.7.7.1, 2.7.7.18 | FN1132 | -
deamido-NAD+:ammonia ligase (AMP-forming) | ATP + NH3 + Deamido-NAD → NAD + PPi + AMP + 2 H+ | cytosol | 6.3.1.5, 6.3.5.1 | FN1202 | -
ATP:NAD+ 2'-phosphotransferase | ATP + NAD ⇌ NADP + ADP + H+ | cytosol | 2.7.1.23 | FN0267 | -
L-aspartate:oxygen oxidoreductase | O2 + L-Aspartate → H2O2 + H+ + Iminoaspartate | cytosol | 1.4.3.16 | FN0009 | -
glycerone phosphate:iminosuccinate alkyltransferase (cyclizing) | Glycerone-phosphate + Iminoaspartate → 2 H2O + Phosphate + Quinolinate | cytosol | 2.5.1.72 | FN0008 | -

Subsystem: Nicotinate and nicotinamide metabolism